One subsystem of Path2Models BMID000000142196, a genome-scale metabolic model of Streptococcus suis D12: 3 reactions and 1 gene.
The model assigns no subsystems; reactions are grouped by the KEGG pathway of their KEGG reaction, so a group may be only a fragment of its pathway. Arrows are two-way because the pipeline did not curate directions.

1. ATP:FMN adenylyltransferase, EC 2.7.7.2
   H(+) + ATP + flavin mononucleotide <=> diphosphate(3-) + FAD  (intracellular)
   Genes: SSUD12_0809

2. ATP:riboflavin 5'-phosphotransferase, EC 2.7.1.26
   H(+) + flavin mononucleotide + ADP <=> riboflavin + ATP  (intracellular)
   Genes: SSUD12_0809

3. CTP:riboflavin 5'-phosphotransferase, EC 2.7.1.161
   H(+) + CDP + flavin mononucleotide <=> riboflavin + CTP(3-)  (intracellular)
   Genes: SSUD12_0809

Subsystem: Riboflavin metabolism